# Cardiolipin Biosynthesis CL(22:5(7Z,10Z,13Z,16Z,19Z)/20:2(11Z,14Z)/18:4(6Z,9Z,12Z,15Z)/18:1(9Z)) (SMP0247637)

Organism: Homo sapiens
Category: Metabolite Pathway / Metabolic

## Summary
Cardiolipin (CL) is an important component of the inner mitochondrial membrane where it constitutes about 20% of the total lipid composition. It is essential for the optimal function of numerous enzymes that are involved in mitochondrial energy metabolism (Wikipedia). Cardiolipin biosynthesis occurs mainly in the mitochondria, but there also exists an alternative synthesis route for CDP-diacylglycerol that takes place in the endoplasmic reticulum. This second route may supplement this pathway. All membrane-localized enzymes are coloured dark green in the image. First, dihydroxyacetone phosphate (or glycerone phosphate) from glycolysis is used by the cytosolic enzyme glycerol-3-phosphate dehydrogenase [NAD(+)] to synthesize sn-glycerol 3-phosphate. Second, the mitochondrial outer membrane enzyme glycerol-3-phosphate acyltransferase esterifies an acyl-group to the sn-1 position of sn-glycerol 3-phosphate to form 1-acyl-sn-glycerol 3-phosphate (lysophosphatidic acid or LPA). Third, the enzyme 1-acyl-sn-glycerol-3-phosphate acyltransferase converts LPA into phosphatidic acid (PA or 1,2-diacyl-sn-glycerol 3-phosphate) by esterifying an acyl-group to the sn-2 position of the glycerol backbone. PA is then transferred to the inner mitochondrial membrane to continue cardiolipin synthesis. Fourth, magnesium-dependent phosphatidate cytidylyltransferase catalyzes the conversion of PA into CDP-diacylglycerol. Fifth, CDP-diacylglycerol--glycerol-3-phosphate 3-phosphatidyltransferase synthesizes phosphatidylglycerophosphate (PGP). Sixth, phosphatidylglycerophosphatase and protein-tyrosine phosphatase dephosphorylates PGP to form phosphatidylglycerol (PG). Last, cardiolipin synthase catalyzes the synthesis of cardiolipin by transferring a phosphatidyl group from a second CDP-diacylglycerol to PG. It requires a divalent metal cation cofactor.

## Reactions among these elements
1. Dihydroxyacetone phosphate + NADH => Glycerol 3-phosphate + NAD; enzyme: Glycerol-3-phosphate dehydrogenase [NAD(+)], cytoplasmic (GPD1)
2. Clupanodonoyl-CoA + Glycerol 3-phosphate => Coenzyme A + LysoPA(22:5(7Z,10Z,13Z,16Z,19Z)/0:0); enzyme: Glycerol-3-phosphate acyltransferase (GPAM)

## Proteins
Glycerol-3-phosphate dehydrogenase [NAD(+)], cytoplasmic (GPD1, P21695); 1-Acyl-sn-glycerol-3-phosphate acyltransferase epsilon (AGPAT5, Q9NUQ2); Phosphatidate cytidylyltransferase 2 (CDS2, O95674); CDP-diacylglycerol--glycerol-3-phosphate 3-phosphatidyltransferase, mitochondrial (PGS1, Q32NB8); Phosphatidylglycerophosphatase and protein-tyrosine phosphatase 1 (PTPMT1, Q8WUK0); Cardiolipin synthase (CRLS1, Q9UJA2); Glycerol-3-phosphate acyltransferase

## Genes in the diagram
GPAM

## Metabolites
Clupanodonoyl-CoA; Coenzyme A; Cytidine monophosphate; Cytidine triphosphate; Dihydroxyacetone phosphate; Eicosadienoyl-CoA; Glycerol 3-phosphate; Hydrogen Ion; LysoPA(22:5(7Z,10Z,13Z,16Z,19Z)/0:0); NAD; NADH; PA(22:5(7Z,10Z,13Z,16Z,19Z)/20:2(11Z,14Z)); PG(16:0/16:0); Phosphate; Pyrophosphate; Water

## References
PMID 16678169, PMID 21173190, PMID 22409430, PMID 16460752, PMID 24549054, PMID 7772607, PMID 14702039, PMID 17974005